One subsystem of Lactobacillus rhamnosus strain Lrh5 (Tjmoutinho/Lactobacillus), a genome-scale metabolic model of Lacticaseibacillus rhamnosus: 17 reactions and 21 genes.
The model file names no subsystems; reactions are grouped by the subsystem or pathway that their identifiers have in BiGG, VMH, KEGG or MetaCyc, so a group may be only a fragment of its pathway.

- ATP + D-Ribulose <-> ADP + H+ + D-Ribulose5-phosphate in the cytosol. ATP:D-ribulose 5-phosphotransferase (EC 2.7.1.16, 2.7.1.47), encoded by 47715_._154_._peg_._398 or 47715_._154_._peg_._2260.
- Xylose <-> D-Lyxulose in the cytosol. D-xylose aldose-ketose-isomerase (EC 5.3.1.5), encoded by 47715_._154_._peg_._1529 or 47715_._154_._peg_._2545.
- ATP + D-Lyxulose <-> ADP + H+ + D-Xylulose5-phosphate in the cytosol. ATP:D-xylulose 5-phosphotransferase (EC 2.7.1.17), encoded by 47715_._154_._peg_._2329.
- L-ribulose-5-phosphate <-> D-Xylulose5-phosphate in the cytosol. L-ribulose-5-phosphate 4-epimerase (EC 5.1.3.4), encoded by 47715_._154_._peg_._1226 or 47715_._154_._peg_._396.
- UTP + Glucose-1-phosphate <-> PPi + UDP-glucose in the cytosol. UTP:alpha-D-glucose-1-phosphate uridylyltransferase (EC 2.7.7.9), encoded by 47715_._154_._peg_._1502.
- H2O + Digalacturonate <-> 2 D-Galacturonate in the cytosol. rxn05122 (EC 3.2.1.67), encoded by 47715_._154_._peg_._1877.
- D-Galacturonate <-> D-Tagaturonate in the cytosol. D-Galacturonate aldose-ketose-isomerase (EC 5.3.1.12), encoded by 47715_._154_._peg_._532.
- ATP + L-Lyxulose <-> ADP + H+ + L-Xylulose 1-phosphate in the cytosol. ATP:L-xylulose 1-phosphotransferase (EC 2.7.1.5), encoded by 47715_._154_._peg_._377 or 47715_._154_._peg_._382.
- L-Xylulose 1-phosphate <-> Glycerone-phosphate + Glycolaldehyde in the cytosol. L-xylulose 1-phosphate glycolaldehyde-lyase (glycerone-phosphate-forming) (EC 4.1.2.19), encoded by 47715_._154_._peg_._2658.
- NAD + D-Mannonate <-> NADH + H+ + D-Fructuronate in the cytosol. D-Mannonate:NAD+ 5-oxidoreductase (EC 1.1.1.57), encoded by 47715_._154_._peg_._530.
- Glucuronate <-> D-Fructuronate in the cytosol. D-glucuronate aldose-ketose-isomerase (EC 5.3.1.12), encoded by 47715_._154_._peg_._532.
- NADP + L-Lyxitol <-> NADPH + H+ + L-Arabinose in the cytosol. L-Arabitol:NADP+ 1-oxidoreductase (EC 1.1.1.21), encoded by 47715_._154_._peg_._2711.
- L-Arabinose <-> L-Ribulose in the cytosol. L-Arabinose aldose-ketose-isomerase (EC 5.3.1.4), encoded by 47715_._154_._peg_._397 or 47715_._154_._peg_._2222.
- ATP + L-Ribulose <-> ADP + H+ + L-ribulose-5-phosphate in the cytosol. ATP:L-ribulose 5-phosphotransferase (EC 2.7.1.16), encoded by 47715_._154_._peg_._398.
- L-ribulose-5-phosphate <-> L-Xylulose 5-phosphate in the cytosol. L-ribulose-5-phosphate 3-epimerase (EC 5.-.-.-, 5.1.3.1, 5.1.3.22), encoded by 47715_._154_._peg_._1983 or 47715_._154_._peg_._564.
- D-Mannonate -> H2O + 2-keto-3-deoxygluconate in the cytosol. D-mannonate hydro-lyase (EC 4.2.1.8), encoded by 47715_._154_._peg_._531.
- NAD + 2-keto-3-deoxygluconate <-> NADH + H+ + 2,5-Diketo-3-deoxy-D-gluconate in the cytosol. 2-Dehydro-3-deoxy-D-gluconate:NAD+ 5-oxidoreductase (EC 1.1.1.125, 1.1.1.127), encoded by 47715_._154_._peg_._1260 or 47715_._154_._peg_._1260.

Genes: 47715_._154_._peg_._2329, 47715_._154_._peg_._1226, 47715_._154_._peg_._396, 47715_._154_._peg_._398, 47715_._154_._peg_._2260, 47715_._154_._peg_._397, 47715_._154_._peg_._2222, 47715_._154_._peg_._1529, 47715_._154_._peg_._2545, 47715_._154_._peg_._1502, 47715_._154_._peg_._1877, 47715_._154_._peg_._1260, 47715_._154_._peg_._532, 47715_._154_._peg_._377, 47715_._154_._peg_._382, 47715_._154_._peg_._1983, 47715_._154_._peg_._564, 47715_._154_._peg_._530, 47715_._154_._peg_._2711, 47715_._154_._peg_._531, 47715_._154_._peg_._2658

Subsystem: Pentose and glucuronate interconversions